Galactose metabolism in Escherichia coli KTE3
Subsystem of AGORA2 Escherichia coli KTE3, a genome-scale metabolic model of Escherichia coli KTE3, version 2.01. It holds 15 reactions and 23 genes.

1. galactose-6-phosphate isomerase (GAL6PI), EC 5.3.1.26
   6-Phospho-D-galactose ⇌ D-Tagatose 6-phosphate  (cytosol)
   Genes: WAU_RS20315 or WP_000151734.1

2. Galactitol-1-phosphate dehydrogenase (GLTPD), EC 1.1.1.251
   Galactitol 1-phosphate + NAD+ ⇌ H+ + NADH + D-Tagatose 6-phosphate  (cytosol)
   Genes: (WAU_RS10530 or WP_000844241.1) or (WP_000844241.1 or WAU_RS10530)

3. galactonate dehydratase (GALCTND), EC 4.2.1.6
   D-Galactonate → 2-Dehydro-3-deoxy-D-galactonate + H2O  (cytosol)
   Genes: WAU_RS02110 or WAU_RS02110

4. 2-dehydro-3-deoxygalactonokinase (DDGALK), EC 2.7.1.58
   2-Dehydro-3-deoxy-D-galactonate + ATP → 2-Dehydro-3-deoxy-D-galactonate 6-phosphate + ADP + H+  (cytosol)
   Genes: WAU_RS02100 or WAU_RS01355

5. 2-dehydro-3-deoxy-6-phosphogalactonate aldolase (DDPGALA), EC 4.1.2.21
   2-Dehydro-3-deoxy-D-galactonate 6-phosphate ⇌ Glyceraldehyde 3-phosphate + Pyruvate  (cytosol)
   Genes: (WAU_RS02105 or WAU_RS01360) or WAU_RS05200

6. Tagatose-bisphosphate aldolase (TGBPA), EC 4.1.2.40
   D-Tagatose 1,6-biphosphate ⇌ Dihydroxyacetone phosphate + Glyceraldehyde 3-phosphate  (cytosol)
   Genes: WAU_RS04860

7. galactitol-1-phosphate:NAD+ oxidoreductase (GTLPOR)
   Galactitol 1-phosphate + NAD+ ⇌ L-Tagatose 6-phosphate + NADH  (cytosol)
   Genes: WP_000844241.1 or WAU_RS10530

8. 3-Ketolactose galactohydrolase (KLGH)
   3-Ketolactose + H2O ⇌ 3-Keto-beta-D-galactose + beta D-glucose  (cytosol)
   Genes: WP_000177872.1 or WAU_RS18920

9. b-galactosidase (LACZ), EC 3.2.1.23
   H2O + Lactose → D-Galactose + D-glucose  (cytosol)
   Genes: (WP_000177872.1 or WAU_RS18920) or (WAU_RS18920 or WP_000177872.1)

10. Galactokinase (GALK), EC 2.7.1.6
   ATP + D-Galactose → ADP + D-galactopyranose 1-phosphate + H+  (cytosol)
   Genes: WP_000053414.1 or WAU_RS17240

11. Galactose-1-Phosphate Uridylyltransferase (GALT), EC 2.7.7.10, 2.7.7.64
   D-galactopyranose 1-phosphate + H+ + UTP ⇌ Diphosphate + UDP-D-galactose(2-)  (cytosol)
   Genes: WAU_RS17235 or WP_000191502.1

12. UDPglucose 4-Epimerase (UDPG4E), EC 5.1.3.2
   UDPglucose ⇌ UDP-D-galactose(2-)  (cytosol)
   Genes: WP_001265445.1 or WAU_RS17230

13. UDPglucose-Hexose-1-Phosphate Uridylyltransferase (UGLT), EC 2.7.7.12
   D-galactopyranose 1-phosphate + UDPglucose ⇌ D-Glucose 1-phosphate + UDP-D-galactose(2-)  (cytosol)

14. UTP-Glucose-1-Phosphate Uridylyltransferase (GALU), EC 2.7.7.9
   D-Glucose 1-phosphate + H+ + UTP ⇌ Diphosphate + UDPglucose  (cytosol)
   Genes: WP_000718995.1 or WAU_RS10760 or WAU_RS14500

15. 1,4-Lactone hydroxyacylhydrolase (LHAH)
   1,4-Lactone + H2O ⇌ 4-Hydroxyacid + H+  (cytosol)
   Genes: WP_000635525.1

Genes: WAU_RS02100, WAU_RS01355, WAU_RS02105, WAU_RS01360, WAU_RS05200, WAU_RS20315, WP_000151734.1, WAU_RS02110, WP_000053414.1, WAU_RS17240, WAU_RS17235, WP_000191502.1, WP_000718995.1, WAU_RS10760, WAU_RS14500, WAU_RS10530, WP_000844241.1, WP_000177872.1, WAU_RS18920, WP_000635525.1, WAU_RS04860, WP_001265445.1, WAU_RS17230